Cardiolipin Biosynthesis CL(15:1(9Z)/15:1(11Z)/16:0/18:0) (SMP0011266, PW012124)

Organism: Saccharomyces cerevisiae
Category: Metabolic

Reactions
1. Hydrogen Ion + Glycerone phosphate + NADPH => NADP + Glycerol 3-phosphate
2. (2E)-Hexadecenoyl-CoA + Glycerol 3-phosphate => Coenzyme A + 1-palmitoylglycerol 3-phosphate; catalyst: Glycerol-3-phosphate O-acyltransferase (GPT2, SCT1)
3. Palmityl-CoA + 1-palmitoylglycerol 3-phosphate => Coenzyme A + PA(15:1(9Z)/15:1(11Z)); catalyst: oleoyl-CoA: lysophosphatidate acyltransferase (LOA1, ALE1, TGL4, SLC1, TGL5)
4. Transport: PA(15:1(9Z)/15:1(11Z)) [Mitochondrial Outer Membrane] => PA(15:1(9Z)/15:1(11Z)) [Inner Membrane]; transporter: Ups1/Mdm35p heterodimer (UPS1, MDM35)
5. Transport: PA(15:1(9Z)/15:1(11Z)) [Endoplasmic Reticulum] => PA(15:1(9Z)/15:1(11Z)) [Mitochondrial Outer Membrane]; transporter: ERMES COMPLEX (MMM1, MDM12, MDM10, MDM34)
6. PA(15:1(9Z)/15:1(11Z)) + Cytidine triphosphate + Hydrogen Ion => CDP-DG(15:1(9Z)/15:1(11Z)) + Pyrophosphate; catalyst: Phosphatidate cytidylyltransferase (CDS1, TAM41); EC 2.7.7.41
7. CDP-DG(15:1(9Z)/15:1(11Z)) + Glycerol 3-phosphate => Cytidine monophosphate + Hydrogen Ion + PGP(15:1(9Z)/15:1(11Z)); catalyst: CDP-diacylglycerol--glycerol-3-phosphate 3-phosphatidyltransferase (PGS1); EC 2.7.8.5
8. Water + PGP(15:1(9Z)/15:1(11Z)) => PG(15:1(9Z)/15:1(11Z)) + Phosphate; catalyst: Phosphatidylglycerophosphatase GEP4, mitochondrial (GEP4); EC 3.1.3.27
9. PG(15:1(9Z)/15:1(11Z)) + CDP-DG(16:0/18:0) => Cytidine monophosphate + CL(15:1(9Z)/15:1(11Z)/16:0/18:0) + Hydrogen Ion; catalyst: Cardiolipin synthase (CMP-forming) (CRD1); EC 2.7.8.41
10. CL(15:1(9Z)/15:1(11Z)/16:0/18:0) => CL(15:1(9Z)/15:1(11Z)/16:0/18:0) (the change is not specified)
11. CL(15:1(9Z)/15:1(11Z)/16:0/18:0) => 1-MLCL(0:0/16:0/16:0/16:0); catalyst: lipase Cldp1 (CENPK1137D_3078)
12. 1-MLCL(0:0/16:0/16:0/16:0) => 2-MLCL(16:0/16:0/16:0/0:0)
13. 2-MLCL(16:0/16:0/16:0/0:0) => 2-MLCL(16:0/16:0/16:0/0:0) (the change is not specified)
14. 2-MLCL(16:0/16:0/16:0/0:0) => CL(15:1(9Z)/15:1(11Z)/16:0/18:0); catalyst: transacylase Taz1p (CENPK1137D_1833)

Proteins
Glycerol-3-phosphate O-acyltransferase 2 (GPT2, P36148); Glycerol-3-phosphate O-acyltransferase 1 (SCT1, P32784); acyl-CoA:lyso-phospholipid acyltransferase (ALE1, Q08548); Probable 1-acyl-sn-glycerol-3-phosphate acyltransferase (SLC1, P33333); Lipase 4 (TGL4, P36165); Lysophosphatidic acid:oleoyl-CoA acyltransferase 1 (LOA1, Q06508); Lipase 5 (TGL5, Q12043); CDP-diacylglycerol--glycerol-3-phosphate 3-phosphatidyltransferase (PGS1, P25578); Phosphatidate cytidylyltransferase, mitochondrial (TAM41, P53230); Phosphatidylglycerophosphatase GEP4, mitochondrial (GEP4, P38812); Protein UPS1, mitochondrial (UPS1, Q05776); Mitochondrial distribution and morphology protein 34 (MDM34, P53083); Phosphatidate cytidylyltransferase (CDS1, P38221); Mitochondrial distribution and morphology protein 35 (MDM35, O60200); Maintenance of mitochondrial morphology protein 1 (MMM1, P41800); Mitochondrial distribution and morphology protein 10 (MDM10, P18409); Mitochondrial distribution and morphology protein 12 (MDM12, Q92328); Cardiolipin synthase (CMP-forming) (CRD1, Q07560); lipase Cldp1 (CENPK1137D_3078, N1P9W4); transacylase Taz1p (CENPK1137D_1833, N1NWI7)

Metabolites
(2E)-Hexadecenoyl-CoA; 1-MLCL(0:0/16:0/16:0/16:0); 1-palmitoylglycerol 3-phosphate; 2-MLCL(16:0/16:0/16:0/0:0); CDP-DG(15:1(9Z)/15:1(11Z)); CDP-DG(16:0/18:0); CL(15:1(9Z)/15:1(11Z)/16:0/18:0); Coenzyme A; Cytidine monophosphate; Cytidine triphosphate; Glycerol 3-phosphate; Glycerone phosphate; Hydrogen Ion; NADP; NADPH; PA(15:1(9Z)/15:1(11Z)); PG(15:1(9Z)/15:1(11Z)); PGP(15:1(9Z)/15:1(11Z)); Palmityl-CoA; Phosphate; Pyrophosphate; Water

Description
The biosynthesis of cardiolipin (CL) begins in the endoplasmic reticulum. Glycerone phosphate interacts with an NADPH resulting in the release of NADP and glycerol 3-phosphate. Glycerol 3-phosphate reacts with glycerol-3-phosphate O-acyltransferase resulting in the release of 1-acyl-sn-glycerol 3-phosphate (lysophosphatidic acid or LysoPA). The resulting compound reacts with an acyl-CoA via lysophosphatidate acyltransferase, resulting in the release of a phosphatidic acid (PA or 1,2-diacyl-sn-glycerol 3-phosphate). Phosphatidic acid is transported to the mitochondrial outer membrane. Once in, it gets transported into the mitochondrial inner membrane. The phosphatidic acid reacts with cytidine triphosphate through a phosphatidate cytidyltransferase resulting in the release of a CDP-diacylglycerol (CDP-DG). The resulting compound reacts with a glycerol 3-phosphate through a CDP-diacylglycerol-glycerol-3-phosphate 3-phosphatidyltransferase resulting in the release of cytidine monophosphate and phosphatidylglycerophosphate (PGP). PGP reacts with phosphatidylglycerophosphatase GEP4 resulting in the release of phosphatidylglycerol (PG). PG reacts with a CDP-DG through a cardiolipin synthase resulting in the release of CL and cytidine monophosphate. Cardiolipin remodelling begins with the removal of an acyl chain to form 1-monolysocardiolipin (1-MLCL) via the lipase Cld1p. This is followed by the enzyme Taz1p transferring an acyl chain from a phospholipid (e.g. phosphatidylcholine) to reform cardiolipin.